One subsystem of 1316410.3 (emmamglass/PATHGENN), a genome-scale metabolic model of Streptococcus sp. HSISS1: 4 reactions and 6 genes.
The model file names no subsystems; reactions are grouped by the subsystem or pathway that their identifiers have in BiGG, VMH, KEGG or MetaCyc, so a group may be only a fragment of its pathway.
Gene identifiers with a prefix, such as lpl:lp_0082, appear to be sequence matches in KEGG and can belong to other species.

1. 2-phenyl-1,3-propanediol monocarbamate:NAD+ oxidoreductase, EC 1.1.1.1
   2-Phenyl-1,3-propanediol monocarbamate + NAD <=> 3-Carbamoyl-2-phenylpropionaldehyde + NADH + H+  (cytosol)
   Genes: lpl:lp_0082 or ssah:HSISS4_01053 or stj:SALIVA_1195 or ste:STER_0949

2. 4-hydroxy-5-phenyltetrahydro-1,3-oxazin-2-one:NAD+ oxidoreductase, EC 1.1.1.1
   4-Hydroxy-5-phenyltetrahydro-1,3-oxazin-2-one + NAD => 5-Phenyl-1,3-oxazinane-2,4-dione + NADH + H+  (cytosol)
   Genes: lpl:lp_0082 or ssah:HSISS4_01053 or stj:SALIVA_1195 or ste:STER_0949

3. alcophosphamide:NAD+ oxidoreductase, EC 1.1.1.1
   Aldophosphamide + NADH + H+ <=> Alcophosphamide + NAD  (cytosol)
   Genes: lpl:lp_0082 or ssah:HSISS4_01053 or stj:SALIVA_1195 or ste:STER_0949

4. 4-Glutathionyl Cyclophosphamide Hydrolase, EC 2.5.1.18
   GSH + Aldophosphamide <=> 4-Glutathionyl cyclophosphamide + H2O  (cytosol)
   Genes: sar:SAR0971 or sjp:SJA_C1-19860

Genes: lpl:lp_0082, ssah:HSISS4_01053, stj:SALIVA_1195, ste:STER_0949, sar:SAR0971, sjp:SJA_C1-19860

Subsystem: Drug metabolism - cytochrome P450